AGORA2 Enterococcus faecalis 7330259 5: Exchange/demand reaction
Organism: Enterococcus faecalis 7330259 5
180 reactions and 125 genes.

1. Demand for ATP, Cytosolic (DM_atp_c_)
   ATP + Water → ADP + proton + hydrogenphosphate  (cytosol)
   MetaNetX MNXR892

2. DNA replication (dreplication)
   → DNA replication  (cytosol)
   Genes: Q9Y_RS10615 and Q9Y_RS10525 and Q9Y_RS16570 and Q9Y_RS13930 and Q9Y_RS05665 and (Q9Y_RS04655 or Q9Y_RS14650 or Q9Y_RS08170) and (Q9Y_RS17790 or Q9Y_RS07835 or Q9Y_RS17745 or Q9Y_RS18165 or Q9Y_RS18110 or Q9Y_RS16555) and Q9Y_RS05605 and Q9Y_RS09235 and Q9Y_RS05970 and Q9Y_RS13935 and Q9Y_RS16590 and Q9Y_RS06125 and unknown gene and Q9Y_RS12065 and Q9Y_RS15540 and Q9Y_RS16585 and Q9Y_RS16565 and Q9Y_RS05965 and Q9Y_RS12190 and Q9Y_RS05525 and unknown gene and Q9Y_RS05610

3. Protein biosynthesis (pbiosynthesis)
   → Protein biosynthesis  (cytosol)
   Genes: Q9Y_RS13950 and Q9Y_RS15850 and (Q9Y_RS10705 or Q9Y_RS13275 or Q9Y_RS10380 or Q9Y_RS12530) and Q9Y_RS12625 and Q9Y_RS15820 and Q9Y_RS12180 and Q9Y_RS16550 and Q9Y_RS15865 and Q9Y_RS15630 and Q9Y_RS15935 and Q9Y_RS15830 and Q9Y_RS16560 and Q9Y_RS03855 and Q9Y_RS15780 and Q9Y_RS15845 and Q9Y_RS10310 and Q9Y_RS13945 and Q9Y_RS14875 and Q9Y_RS03860 and Q9Y_RS08870 and (Q9Y_RS10145 or Q9Y_RS08650) and Q9Y_RS15180 and Q9Y_RS15855 and Q9Y_RS07390 and Q9Y_RS15870 and Q9Y_RS04130 and Q9Y_RS15605 and (Q9Y_RS13055 or Q9Y_RS07000 or Q9Y_RS13265 or Q9Y_RS15560) and Q9Y_RS09335 and Q9Y_RS16375 and Q9Y_RS13955 and Q9Y_RS10715 and Q9Y_RS11950 and Q9Y_RS14800 and Q9Y_RS05155 and Q9Y_RS11925 and Q9Y_RS06405 and Q9Y_RS09090 and Q9Y_RS15930 and Q9Y_RS15815 and Q9Y_RS10320 and Q9Y_RS15775 and Q9Y_RS12620 and Q9Y_RS14805 and Q9Y_RS16385 and (Q9Y_RS06615 or Q9Y_RS13480) and Q9Y_RS15895 and Q9Y_RS15885 and Q9Y_RS12145 and Q9Y_RS15765 and Q9Y_RS16595 and Q9Y_RS15860 and (Q9Y_RS12525 or Q9Y_RS15835) and Q9Y_RS15825 and (Q9Y_RS16155 or Q9Y_RS16805) and Q9Y_RS15890 and Q9Y_RS07075 and Q9Y_RS15785 and Q9Y_RS15805 and Q9Y_RS15875 and Q9Y_RS15905 and Q9Y_RS09015 and Q9Y_RS07395 and Q9Y_RS15840 and Q9Y_RS15170 and Q9Y_RS09220 and unknown gene and Q9Y_RS14325 and Q9Y_RS11380 and Q9Y_RS15880 and Q9Y_RS09050 and Q9Y_RS16540 and Q9Y_RS10315 and Q9Y_RS15340 and Q9Y_RS15900 and Q9Y_RS09045 and Q9Y_RS15810

4. RNA transcription (rtranscription)
   → RNA transcription  (cytosol)
   Genes: Q9Y_RS12655 and Q9Y_RS04235 and Q9Y_RS15770 and Q9Y_RS05700 and Q9Y_RS05530 and Q9Y_RS12650 and Q9Y_RS12070 and unknown gene and Q9Y_RS04605 and Q9Y_RS07080 and Q9Y_RS16600 and Q9Y_RS04240 and unknown gene

Boundary reactions, cytosol, leaves the system: 2-(Hydroxymethyl)phenol; 4-Hydroxy-benzyl alcohol; 5-deoxyribose; 5-Methylthio-D-ribose; glycolaldehyde; Hydroquinone; Sodium; teichuronic acid (GlcA + GalNac, 45 repeating unit).

Boundary reactions, cytosol, both ways: 4,5-dihydroxy-2,3-pentanedione; Produced biomass; Peptidoglycan polymer (n-1 subunits).

Boundary reactions, extracellular space, both ways: 1,5-Diaminopentane; 2-Oxobutanoate; L-dopa; 4-Aminobenzoate; 4-Amino-5-hydroxymethyl-2-methylpyrimidine; 5-Fluorouracil; 5-Methyltetrahydrofolate; 7-Aminoclonazepam; Acetate; Acetaldehyde; N-acetyl-D-glucosamine; (R)-Acetoin; Adenine; Adenosine; Adenosylcobalamin; L-alanine; L-alanyl-L-aspartate; L-alanyl-L-glutamine; L-alanyl-L-glutamate; L-alanylglycine; L-alanyl-L-histidine; L-alanyl-L-leucine; L-alanyl-L-threonine; Allantoin; 7-Amino Nitrozepam; L-arabinose; Arbutin; L-arginine; Arsenobetaine; L-asparagine; L-aspartate; (R)-3-hydroxybutyrate; Biotin; calcium(2+); Cob(I)alamin; Cob(II)alamin; Cadmium; cellobiose; L-cysteinylglycine; Chloramphenicol; Choline; Choline sulfate; Citrate; Chloride; Carbon dioxide; Co2+; L-Carnitine; cytosine; crotonobetaine; Cu2+; L-cysteine; Clonazepam; Gemcitabine; 2,2-Difluorodeoxyuridine; Dopamine; 2-deoxy-D-ribose; Ethanolamine; Ethanol; 5-Fluorocytosine; Fe2+; Fe3+; Ferrichrome; Folate; Formate; D-Fructose; D-Galactose; galactitol; D-Glucosamine; gamma-butyrobetaine; D-glucose; D-gluconate; L-glutamine; L-glutamate; Glycine; Glycyl-L-asparagine; Glycyl-L-aspartate; glycine betaine; Glycerol; Gly-Cys; Glycyl-L-glutamine; Glycyl-L-glutamate; Glycylleucine; Glycyl-L-methionine; Glycylphenylalanine; Glycylproline; Glycyl-L-tyrosine; Guanine; proton; Water; Hydrogen sulfide; Hg2+; L-histidine; Hypoxanthine; L-isoleucine; potassium; Kestose (2 fru, 1 glc inulin-type fructo-oligosaccharide); Kestopentaose (4 fru, 1 glc inulin-type fructo-oligosaccharide); Kestotetraose (3 fru, 1 glc inulin-type fructo-oligosaccharide); L-lactate; Lactose; L-leucine; L-lysine; L-malate; Maltose; Maltohexaose; maltotriose; D-Mannose; D-Methionine; L-methionine; L-methionyl-L-alanine; L-methionine-R-sulfoxide; L-Methionine Sulfoxide; magnesium; Mn2+; D-Mannitol; Menaquinone 7; Menaquinone 8; Sodium; Nicotinate; Nitrosochloramphenicol; Ammonium; NMN; Nitrite; Nitrate; Nitrazepam, Benzalin, Neozepam; O2; Ornithine; Lead; L-phenylalanine; Protoheme; hydrogenphosphate; (R)-Pantothenate; Diphosphate; L-proline; Putrescine; Pyridoxamine; Pyridoxal; Pyridoxine; Pyruvate; Ubiquinone-8; R406; R788 (Fostamatinib); D-ribose; Riboflavin; Salicin; D-glucitol; L-serine; sulfate; Spermidine; Succinate.

Boundary reactions, extracellular space, both ways: Sucrose; 5,6,7,8-Tetrahydrofolate; Thiamin; L-threonine; trimethylamine; Trimethylamine N-oxide; Trehalose; L-tryptophan; Tyramine; L-tyrosine; uracil; Urea; L-valine; Xanthine; Zinc.